Butanoate metabolism in an organism or community that the file does not name
Subsystem of SRR9206507.asm1 (Gibbons-Lab/2021_microbiome_course_data), a genome-scale metabolic model of an organism or community that the file does not name. It holds 17 reactions and 18 genes.
The model file names no subsystems; reactions are grouped by the subsystem or pathway that their identifiers have in BiGG, VMH, KEGG or MetaCyc, so a group may be only a fragment of its pathway.

1. AAAN
   Acetaldehyde + Acetyl-CoA + H+ + NADH <=> S-acetoin + CoA + NAD+  (cytosol)
   Genes: k141_35_29 and k141_64_202

2. Alcohol dehydrogenase (butanol) NADP depnedent, EC 1.1.1.-, 1.1.1.1, 1.1.1.188, 1.1.1.2, 1.1.1.21
   Butanol + NADP+ => Butanal + H+ + NADPH  (cytosol)
   Genes: k141_74_55
   KEGG R03545; MetaNetX MNXR95729

3. Butanol synthase, EC 1.1.1.-
   Butanal + H+ + NADH <=> 1-Butanol + NAD+  (cytosol)
   Genes: k141_27_89 or k141_58_48 or k141_70_162 or k141_74_55
   Rhea 33199, 33200; KEGG R03544; MetaNetX MNXR95728

4. Butanol synthase (NADPH), EC 1.1.1.-, 1.1.1.1, 1.1.1.188, 1.1.1.2, 1.1.1.21
   Butanal + H+ + NADPH => 1-Butanol + NADP+  (cytosol)
   Genes: k141_74_55
   KEGG R03545; MetaNetX MNXR95729

5. 3-HYDROXYBUTYRATE-DEHYDROGENASE-RXN, EC 1.1.1.30
   (R)-3-Hydroxybutanoate + NAD+ <=> Acetoacetate + H+ + NADH  (cytosol)
   Genes: k141_64_244 or k141_71_14
   Rhea 20521, 20522; KEGG R01361; MetaNetX MNXR96232

6. R R  butanediol dehydrogenase, EC 1.1.1.4
   R R 2 3 Butanediol + NAD+ <=> R Acetoin + H+ + NADH  (cytosol)
   Genes: k141_19_20 or k141_19_92 or k141_74_237
   MetaNetX MNXR96327

7. Acetoin dehydrogenase, EC 1.1.1.303
   R Acetoin + NAD+ => Diacetyl + H+ + NADH  (cytosol)
   Genes: k141_71_14
   Rhea 22900, 22901; KEGG R02855; MetaNetX MNXR95419

8. ACTD_1
   Diacetyl + NADH + H+ => R Acetoin + NAD+  (cytosol)
   Genes: k141_74_41

9. Acetoin dehydrogenase
   R Acetoin + NADP+ => Diacetyl + H+ + NADPH  (cytosol)
   Genes: k141_71_14
   KEGG R02856; MetaNetX MNXR95421

10. SAOR
   Diacetyl + NADH + H+ => S-acetoin + NAD+  (cytosol)
   Genes: k141_74_41

11. Butyrate kinase, EC 2.7.2.7
   ATP + Butyrate (n-C4:0) <=> ADP + Butanoyl phosphate  (cytosol)
   Genes: k141_64_101
   MetaNetX MNXR96349

12. Phosphate butyryltransferase, EC 2.3.1.19
   Butanoyl-CoA + Phosphate <=> Butanoyl phosphate + CoA  (cytosol)
   Genes: k141_64_100 or k141_74_162
   Rhea 20892, 20893; KEGG R01174; MetaNetX MNXR102390

13. HCO3 equilibration reaction, EC 4.2.1.1
   CO2 + H2O <=> H+ + Bicarbonate  (cytosol)
   Genes: k141_64_189 or k141_73_48 (can also be spontaneous)
   Rhea 10748, 10749; KEGG R00132, R10092; MetaNetX MNXR100482

14. T2ECR
   Crotonoyl-CoA + H+ + NADPH => Butanoyl-CoA + NADP+  (cytosol)
   Genes: k141_36_24

15. BNOCA
   Butanoyl-CoA + H+ + NADPH => Butanal + CoA + NADP+  (cytosol)
   Genes: k141_74_55

16. Butyryl-coA reductase (NADH), EC 1.2.1.10, 1.2.1.57, 1.2.1.87
   Butanoyl-CoA + H+ + NADH => Butanal + CoA + NAD+  (cytosol)
   Genes: k141_74_55
   Rhea 22968, 22969; KEGG R01172; MetaNetX MNXR96320

17. VACOAI_2
   4 H+ + Vinylacetyl-CoA <=> Crotonyl-CoA  (cytosol)

Genes: k141_35_29, k141_64_202, k141_71_14, k141_74_41, k141_74_55, k141_64_244, k141_19_20, k141_19_92, k141_74_237, k141_27_89, k141_58_48, k141_70_162, k141_64_101, k141_64_189, k141_73_48, k141_64_100, k141_74_162, k141_36_24